De Novo Triacylglycerol Biosynthesis TG(21:0/16:0/8:0) (SMP0026382, PW027257)

Organism: Homo sapiens
Category: Metabolic

Description:
A triglyceride (TG, triacylglycerol, TAG, or triacylglyceride) is an ester derived from glycerol and three fatty acids. Triglycerides are the main constituents of body fat in humans and other animals, as well as vegetable fat. They are also present in the blood to enable the bidirectional transference of adipose fat and blood glucose from the liver, and are a major component of human skin oils. (Wikipedia) De novo biosynthesis of triglycerides is also known as the phosphatidic acid pathway, and it is mainly associated with the liver and adipose tissue. All membrane-localized enzymes are coloured dark green in the image. First, dihydroxyacetone phosphate (or glycerone phosphate) from glycolysis is used by the cytosolic enzyme glycerol-3-phosphate dehydrogenase [NAD(+)] to synthesize sn-glycerol 3-phosphate. Second, the mitochondrial outer membrane enzyme glycerol-3-phosphate acyltransferase esterifies an acyl-group to the sn-1 position of sn-glycerol 3-phosphate to form 1-acyl-sn-glycerol 3-phosphate (lysophosphatidic acid or LPA). The next three steps are localized to the endoplasmic reticulum membrane. The enzyme 1-acyl-sn-glycerol-3-phosphate acyltransferase converts LPA into phosphatidic acid (1,2-diacyl-sn-glycerol 3-phosphate) by esterifying an acyl-group to the sn-2 position of the glycerol backbone. Next, magnesium-dependent phosphatidate phosphatase catalyzes the conversion of phosphatidic acid into diacylglycerol. Last, the enzyme diacylglycerol O-acyltransferase synthesizes triacylglycerol from diacylglycerol and a fatty acyl-CoA.

Reactions and transport:
1. NADH + Dihydroxyacetone phosphate + Hydrogen Ion => NAD + Glycerol 3-phosphate; enzyme: Glycerol-3-phosphate dehydrogenase [NAD(+)], cytoplasmic (GPD1)
2. Heneicosanoyl-CoA + Glycerol 3-phosphate => Coenzyme A + LPA(21:0/0:0); enzyme: Glycerol-3-phosphate acyltransferase 1, mitochondrial (GPAM)
3. LPA(21:0/0:0) + Palmityl-CoA => Coenzyme A + PA(21:0/16:0); enzyme: 1-acyl-sn-glycerol-3-phosphate acyltransferase alpha (AGPAT1)
4. Water + PA(21:0/16:0) => DG(21:0/16:0/0:0) + Phosphate; enzyme: Phosphatidate phosphatase LPIN1 (LPIN1)
5. DG(21:0/16:0/0:0) + Octanoyl-CoA => Coenzyme A + TG(21:0/16:0/8:0); enzyme: Diacylglycerol O-acyltransferase 1 (DGAT1)

Linked pathways:
Glycolysis via Dihydroxyacetone phosphate

Proteins:
Glycerol-3-phosphate acyltransferase 1, mitochondrial (GPAM, Q9HCL2); Glycerol-3-phosphate dehydrogenase [NAD(+)], cytoplasmic (GPD1, P21695); 1-acyl-sn-glycerol-3-phosphate acyltransferase alpha (AGPAT1, Q99943); Diacylglycerol O-acyltransferase 1 (DGAT1, O75907); Phosphatidate phosphatase LPIN1 (LPIN1, Q14693)

Metabolites:
Coenzyme A; DG(21:0/16:0/0:0); Dihydroxyacetone phosphate; Glycerol 3-phosphate; Heneicosanoyl-CoA; Hydrogen Ion; LPA(21:0/0:0); NAD; NADH; Octanoyl-CoA; PA(21:0/16:0); Palmityl-CoA; Phosphate; TG(21:0/16:0/8:0); Water

References:
PMID 18238778, PMID 21873652, PMID 16214399, PMID 8944226, PMID 24549054, PMID 7772607, PMID 14702039, PMID 17974005